GCA_000297775.1 (dienerlab/2026_strain_course): PEPTIDOGLYCANSYN-PWY2
Organism: an organism or community that the file does not name
14 reactions and 11 genes.

reaction | equation | compartment | EC | gene rule | PMID
glutamate racemase | L-Glutamate ⇌ D-Glutamate | cytosol | 5.1.1.3 | JH815516_1_93 or JH815522_1_17 | -
UDP-N-acetylmuramoyl-L-alanine:D-glutamate ligase(ADP-forming) | ATP + D-Glutamate + UDP-N-acetylmuramoyl-L-alanine → Phosphate + H+ + ADP + UDP-N-acetylmuramoyl-L-alanyl-D-glutamate | cytosol | 6.3.2.9 | JH815518_1_46 | -
UDP-N-acetylmuramoyl-L-alanyl-D-glutamate:(L)-meso-2,6-diaminoheptanedioate gamma-ligase (ADP-forming) | ATP + meso-2,6-Diaminopimelate + UDP-N-acetylmuramoyl-L-alanyl-D-glutamate → Phosphate + H+ + ADP + UDP-N-acetylmuramoyl-L-alanyl-D-gamma-glutamyl-meso-2-6-diaminopimelate | cytosol | 6.3.2.13 | JH815518_1_43 | -
UDP-N-acetylmuramoyl-L-alanyl-D-glutamyl-meso-2,6-diaminoheptanedioate:D-alanyl-D-alanine ligase(ADP-forming) | ATP + Ala-Ala + UDP-N-acetylmuramoyl-L-alanyl-D-gamma-glutamyl-meso-2-6-diaminopimelate → Phosphate + H+ + ADP + UDP-N-acetylmuramoyl-L-alanyl-D-glutamyl-6-carboxy-L-lysyl-D-alanyl- D-alanine | cytosol | 6.3.2.10 | JH815518_1_44 | -
UDP-N-acetylmuramoyl-L-alanyl-gamma-D-glutamyl-meso-2,6-diaminopimeloyl-D-alanyl-D-alanine:undecaprenyl-phosphate phospho-N-acetylmuramoyl-pentapeptide-transferase | UDP-N-acetylmuramoyl-L-alanyl-D-glutamyl-6-carboxy-L-lysyl-D-alanyl- D-alanine + Undecaprenylphosphate ⇌ UMP + Undecaprenyl-diphospho-N-acetylmuramoyl-L-alanyl-D-glutamyl-meso-2-6-diaminopimeloyl-D-alanyl-D-alanine | cytosol | 2.7.8.13 | JH815518_1_45 | -
UDPMurAc(oyl-L-Ala-D-gamma-Glu-L-Lys-D-Ala-D-Ala):undecaprenyl-phosphate phospho-N-acetylmuramoyl-pentapeptide-transferase | UDPMurAc(oyl-L-Ala-D-gamma-Glu-L-Lys-D-Ala-D-Ala) + Undecaprenylphosphate ⇌ UMP + MurAc(oyl-L-Ala-D-gamma-Glu-L-Lys-D-Ala-D-Ala)-diphospho- undecaprenol | cytosol | 2.7.8.13 | JH815518_1_45 | -
UDP-N-acetyl-D-glucosamine:N-acetyl-alpha-D-muramyl(oyl-L-Ala-gamma-D-Glu-L-Lys-D-Ala-D-Ala)-diphosphoundecaprenol 4-beta-N-acetylglucosaminlytransferase | UDP-N-acetylglucosamine + MurAc(oyl-L-Ala-D-gamma-Glu-L-Lys-D-Ala-D-Ala)-diphospho- undecaprenol ⇌ UDP + Undecaprenyl-diphospho-N-acetylmuramoyl-(N-acetylglucosamine)-L-alanyl-gamma-D-glutamyl-L-lysyl-D-alanyl-D-alanine | cytosol | 2.4.1.227 | JH815518_1_48 | -
UDP-N-acetyl-D-glucosamine:undecaprenyl-diphospho-N-acetylmuramoyl-L-alanyl-gamma-D-glutamyl-meso-2,6-diaminopimeloyl-D-alanyl-D-alanine 4-beta-N-acetylglucosaminlytransferase | UDP-N-acetylglucosamine + Undecaprenyl-diphospho-N-acetylmuramoyl-L-alanyl-D-glutamyl-meso-2-6-diaminopimeloyl-D-alanyl-D-alanine ⇌ UDP + Undecaprenyl-diphospho-N-acetylmuramoyl--N-acetylglucosamine-L-ala-D-glu-meso-2-6-diaminopimeloyl-D-ala-D-ala | cytosol | 2.4.1.227 | JH815518_1_48 | -
Phosphoenolpyruvate:UDP-N-acetyl-D-glucosamine 1-carboxyvinyl-transferase | Phosphoenolpyruvate + UDP-N-acetylglucosamine → Phosphate + UDP-N-acetylglucosamine enolpyruvate | cytosol | 2.5.1.7 | JH815514_1_377 | -
UDP-N-acetylmuramate:NADP+ oxidoreductase | H+ + NADH + UDP-N-acetylglucosamine enolpyruvate → NAD + UDP-MurNAc | cytosol | 1.3.1.98 | JH815517_1_153 | -
UDP-N-acetylmuramate:L-alanine ligase (ADP-forming) | ATP + L-Alanine + UDP-MurNAc → Phosphate + H+ + ADP + UDP-N-acetylmuramoyl-L-alanine | cytosol | 6.3.2.8 | JH815518_1_49 | -
UDP-N-acetylmuramate:NADP+ oxidoreductase | H+ + NADPH + UDP-N-acetylglucosamine enolpyruvate → NADP + UDP-MurNAc | cytosol | 1.3.1.98 | JH815517_1_153 | -
D-AlanineD-Alanine ligase (ADP-forming) | ATP + 2 D-Alanine → Phosphate + H+ + ADP + Ala-Ala | cytosol | 6.3.2.4 | JH815518_1_50 | -
UDP-N-acetylmuramoyl-L-alanyl-D-glutamyl-L-lysine:alanyl-D-alanine ligase (ADP-forming) | ATP + Ala-Ala + UDP-N-acetylmuramoyl-L-alanyl-D-glutamyl-L-lysine → Phosphate + H+ + ADP + UDP-N-acetylmuramoyl-L-alanyl-D-glutamyl-L-lysyl-D-alanyl-D-alanine | cytosol | 6.3.2.10 | JH815518_1_44 | -